# Carbon metabolism - Brucella ceti TE28753-12
KEGG pathway bcee01200
Organism: Brucella ceti TE28753-12 (Prokaryotes > Bacteria > Alphaproteobacteria > Brucella)
Projected from a reference pathway through KEGG orthologs, so not all of it need apply to this organism.
Only part of this genome's gene assignments is listed here.
Class: Pathway map

Carbon metabolism is the most basic aspect of life. This map presents an overall view of central carbon metabolism, where the number of carbons is shown for each compound denoted by a circle, excluding a cofactor (CoA, CoM, THF, or THMPT) that is replaced by an asterisk. The map contains carbon utilization pathways of glycolysis (map00010), pentose phosphate pathway (map00030), and citrate cycle (map00020), and six known carbon fixation pathways (map00710 and map00720) as well as some pathways of methane metabolism (map00680). The six carbon fixation pathways are: (1) reductive pentose phosphate cycle (Calvin cycle) in plants and cyanobacteria that perform oxygenic photosynthesis, (2) reductive citrate cycle in photosynthetic green sulfur bacteria and some chemolithoautotrophs, (3) 3-hydroxypropionate bi-cycle in photosynthetic green nonsulfur bacteria, two variants of 4-hydroxybutyrate pathways in Crenarchaeota called (4) hydroxypropionate-hydroxybutyrate cycle and (5) dicarboxylate-hydroxybutyrate cycle, and (6) reductive acetyl-CoA pathway in methanogenic bacteria.

## Pentose phosphate pathway, oxidative phase, glucose-6P => ribulose-5P (module M00006, complete in this genome)
(1) beta-D-Glucose 6-phosphate => D-Glucono-1,5-lactone 6-phosphate. beta-D-Glucose 6-phosphate + NADP+ <=> D-Glucono-1,5-lactone 6-phosphate + NADPH + H+ (R02736, EC 1.1.1.363, 1.1.1.49). Catalysed by glucose-6-phosphate 1-dehydrogenase: V568_200579. Alternatively: beta-D-Glucose 6-phosphate + NAD+ <=> D-Glucono-1,5-lactone 6-phosphate + NADH + H+ (R10907, EC 1.1.1.363). Catalysed by glucose-6-phosphate 1-dehydrogenase: V568_200579.
(2) D-Glucono-1,5-lactone 6-phosphate => 6-Phospho-D-gluconate. D-Glucono-1,5-lactone 6-phosphate + H2O <=> 6-Phospho-D-gluconate (R02035, EC 3.1.1.31). Catalysed by 6-phosphogluconolactonase: V568_200578.
(3) 6-Phospho-D-gluconate => D-Ribulose 5-phosphate. 6-Phospho-D-gluconate + NADP+ <=> D-Ribulose 5-phosphate + CO2 + NADPH + H+ (R01528, EC 1.1.1.44). Catalysed by 6-phosphogluconate dehydrogenase: V568_201262. Alternatively: 6-Phospho-D-gluconate + NAD+ <=> D-Ribulose 5-phosphate + CO2 + NADH + H+ (R10221, EC 1.1.1.343). Catalysed by 6-phosphogluconate dehydrogenase: V568_201262.

## Entner-Doudoroff pathway, glucose-6P => glyceraldehyde-3P + pyruvate (module M00008, complete in this genome)
(1) beta-D-Glucose 6-phosphate => D-Glucono-1,5-lactone 6-phosphate. Reaction R02736 (V568_200579), as in step 1 of module M00006.
(2) D-Glucono-1,5-lactone 6-phosphate => 6-Phospho-D-gluconate. Reaction R02035 (V568_200578), as in step 2 of module M00006.
(3) 6-Phospho-D-gluconate => 2-Dehydro-3-deoxy-6-phospho-D-gluconate. 6-Phospho-D-gluconate <=> 2-Dehydro-3-deoxy-6-phospho-D-gluconate + H2O (R02036, EC 4.2.1.12). Catalysed by phosphogluconate dehydratase: edd (V568_200577).
(4) 2-Dehydro-3-deoxy-6-phospho-D-gluconate <=> D-Glyceraldehyde 3-phosphate + Pyruvate (R05605, EC 4.1.2.14). Catalysed by 2-dehydro-3-deoxyphosphogluconate aldolase / (4S)-4-hydroxy-2-oxoglutarate aldolase: V568_200009.

## Glycine cleavage system (module M00621, complete in this genome)
(1) Glycine + Lipoylprotein <=> [Protein]-S8-aminomethyldihydrolipoyllysine + CO2 (R03425, EC 1.4.4.2). Catalysed by glycine cleavage system P protein (glycine dehydrogenase): V568_200619.
(2) [Protein]-S8-aminomethyldihydrolipoyllysine + Tetrahydrofolate <=> Dihydrolipoylprotein + 5,10-Methylenetetrahydrofolate + Ammonia (R04125, EC 2.1.2.10). Catalysed by glycine cleavage system T protein (aminomethyltransferase): V568_200617.
(3) Dihydrolipoylprotein => Lipoylprotein. Dihydrolipoylprotein + NAD+ <=> Lipoylprotein + NADH + H+ (R03815, EC 1.8.1.4). Catalysed by dihydrolipoyl dehydrogenase: V568_100149.
(4) From the substrate of step 2: Glycine + Tetrahydrofolate => Ammonia + 5,10-Methylenetetrahydrofolate. Glycine + Tetrahydrofolate + NAD+ <=> 5,10-Methylenetetrahydrofolate + Ammonia + CO2 + NADH + H+ (R01221, EC 1.4.1.27). Catalysed by glycine cleavage system P protein (glycine dehydrogenase): V568_200619; dihydrolipoyl dehydrogenase: V568_100149; glycine cleavage system T protein (aminomethyltransferase): V568_200617; glycine cleavage system H protein: gcvH (V568_200618).

## Serine biosynthesis, glycerate-3P => serine (module M00020, complete in this genome)
(1) 3-Phospho-D-glycerate => 3-Phosphonooxypyruvate. 3-Phospho-D-glycerate + NAD+ <=> 3-Phosphonooxypyruvate + NADH + H+ (R01513, EC 1.1.1.95). Catalysed by D-3-phosphoglycerate dehydrogenase / 2-oxoglutarate reductase: V568_100376.
(2) 3-Phosphonooxypyruvate => O-Phospho-L-serine. O-Phospho-L-serine + 2-Oxoglutarate <=> 3-Phosphonooxypyruvate + L-Glutamate (R04173, EC 2.6.1.52). Catalysed by phosphoserine aminotransferase: V568_100375.
(3) O-Phospho-L-serine => L-Serine. O-Phospho-L-serine + H2O <=> L-Serine + Orthophosphate (R00582, EC 3.1.3.3). Catalysed by phosphoserine phosphatase: V568_100676.

## Citrate cycle, first carbon oxidation, oxaloacetate => 2-oxoglutarate (module M00010, complete in this genome)
(1) Oxaloacetate + Acetyl-CoA <=> Citrate. Citrate + CoA <=> Acetyl-CoA + H2O + Oxaloacetate (R00351, EC 2.3.3.1). Catalysed by citrate synthase: gltA (V568_100931).
(2) Citrate => Isocitrate. Citrate <=> cis-Aconitate + H2O (R01325, EC 4.2.1.3). Catalysed by aconitate hydratase A / 2-methylisocitrate dehydratase: V568_102109. Then: Isocitrate <=> cis-Aconitate + H2O (R01900, EC 4.2.1.3). Catalysed by aconitate hydratase A / 2-methylisocitrate dehydratase: V568_102109. Alternatively: Citrate <=> Isocitrate (R01324, EC 4.2.1.3). Catalysed by aconitate hydratase A / 2-methylisocitrate dehydratase: V568_102109.
(3) Isocitrate => 2-Oxoglutarate. Isocitrate + NADP+ <=> Oxalosuccinate + NADPH + H+ (R01899, EC 1.1.1.42). Catalysed by isocitrate dehydrogenase: V568_100881. Then: Oxalosuccinate <=> 2-Oxoglutarate + CO2 (R00268, EC 1.1.1.42). Catalysed by isocitrate dehydrogenase: V568_100881. Alternatively: Isocitrate + NADP+ <=> 2-Oxoglutarate + CO2 + NADPH + H+ (R00267, EC 1.1.1.42). Catalysed by isocitrate dehydrogenase: V568_100881.

## Propanoyl-CoA metabolism, propanoyl-CoA => succinyl-CoA (module M00741, complete in this genome)
(1) Propanoyl-CoA => (S)-Methylmalonyl-CoA. ATP + Propanoyl-CoA + HCO3- <=> ADP + Orthophosphate + (S)-Methylmalonyl-CoA (R01859, EC 6.4.1.3). Catalysed by propionyl-CoA carboxylase alpha subunit: V568_100890; propionyl-CoA carboxylase beta subunit: ppcB (V568_100891).
(2) (S)-Methylmalonyl-CoA => (R)-Methylmalonyl-CoA. (R)-Methylmalonyl-CoA <=> (S)-Methylmalonyl-CoA (R02765, EC 5.1.99.1). Catalysed by methylmalonyl-CoA/ethylmalonyl-CoA epimerase: V568_101298.
(3) (R)-Methylmalonyl-CoA <=> Succinyl-CoA (R00833, EC 5.4.99.2). Catalysed by methylmalonyl-CoA mutase: V568_100889.

## Cysteine biosynthesis, serine => cysteine (module M00021, complete in this genome)
(1) L-Serine => O-Acetyl-L-serine. L-Serine + Acetyl-CoA <=> O-Acetyl-L-serine + CoA (R00586, EC 2.3.1.30). Catalysed by serine O-acetyltransferase: V568_100813.
(2) O-Acetyl-L-serine + Hydrogen sulfide => L-Cysteine. O-Acetyl-L-serine + Hydrogen sulfide <=> L-Cysteine + Acetate (R00897, EC 2.5.1.47). Catalysed by cysteine synthase: cysK (V568_100104), V568_101042, V568_101043.

## Pentose phosphate pathway (Pentose phosphate cycle) (module M00004, partly present)
(1) beta-D-Glucose 6-phosphate => D-Glucono-1,5-lactone 6-phosphate. Reaction R02736 (V568_200579), as in step 1 of module M00006. Alternatively: Reaction R10907 (V568_200579), as in step 1 of module M00006.
(2) D-Glucono-1,5-lactone 6-phosphate => 6-Phospho-D-gluconate. Reaction R02035 (V568_200578), as in step 2 of module M00006.
(3) 6-Phospho-D-gluconate => D-Ribulose 5-phosphate. Reaction R01528 (V568_201262), as in step 3 of module M00006. Alternatively: Reaction R10221 (V568_201262), as in step 3 of module M00006.
(4) D-Ribulose 5-phosphate <=> D-Xylulose 5-phosphate (R01529, EC 5.1.3.1). Catalysed by ribulose-phosphate 3-epimerase: V568_101263.
(5) From the product of step 3: D-Ribulose 5-phosphate <=> D-Ribose 5-phosphate. D-Ribose 5-phosphate <=> D-Ribulose 5-phosphate (R01056, EC 5.3.1.6). Catalysed by ribose 5-phosphate isomerase A: V568_101091.
(6) D-Ribose 5-phosphate + D-Xylulose 5-phosphate <=> Sedoheptulose 7-phosphate + D-Glyceraldehyde 3-phosphate. Sedoheptulose 7-phosphate + D-Glyceraldehyde 3-phosphate <=> D-Ribose 5-phosphate + D-Xylulose 5-phosphate (R01641, EC 2.2.1.1). Catalysed by transketolase: tkt (V568_100335).
(7) Sedoheptulose 7-phosphate + D-Glyceraldehyde 3-phosphate <=> D-Erythrose 4-phosphate + D-Fructose 6-phosphate. Reaction R08575.
(8) D-Erythrose 4-phosphate + D-Xylulose 5-phosphate <=> D-Fructose 6-phosphate + D-Glyceraldehyde 3-phosphate. D-Fructose 6-phosphate + D-Glyceraldehyde 3-phosphate <=> D-Erythrose 4-phosphate + D-Xylulose 5-phosphate (R01067, EC 2.2.1.1). Catalysed by transketolase: tkt.
(9) D-Fructose 6-phosphate <=> alpha-D-Glucose 6-phosphate. alpha-D-Glucose 6-phosphate <=> D-Fructose 6-phosphate (R13199, EC 5.3.1.9). Catalysed by glucose-6-phosphate isomerase: V568_101860.
(10) alpha-D-Glucose 6-phosphate <=> beta-D-Glucose 6-phosphate (R02739, EC 5.3.1.9). Catalysed by glucose-6-phosphate isomerase: V568_101860.

## Reductive pentose phosphate cycle (Calvin cycle) (module M00165, partly present)
(1) CO2 + D-Ribulose 1,5-bisphosphate => 3-Phospho-D-glycerate. Reaction R00024.
(2) 3-Phospho-D-glycerate <=> 3-Phospho-D-glyceroyl phosphate. ATP + 3-Phospho-D-glycerate <=> ADP + 3-Phospho-D-glyceroyl phosphate (R01512, EC 2.7.2.3). Catalysed by phosphoglycerate kinase: pgk (V568_100332).
(3) 3-Phospho-D-glyceroyl phosphate <=> D-Glyceraldehyde 3-phosphate. D-Glyceraldehyde 3-phosphate + Orthophosphate + NAD+ <=> 3-Phospho-D-glyceroyl phosphate + NADH + H+ (R01061, EC 1.2.1.12). Catalysed by glyceraldehyde 3-phosphate dehydrogenase (phosphorylating): V568_100334.
(4) D-Glyceraldehyde 3-phosphate <=> Glycerone phosphate. Reaction R01015.
(5) D-Glyceraldehyde 3-phosphate + Glycerone phosphate <=> D-Fructose 1,6-bisphosphate. D-Fructose 1,6-bisphosphate <=> Glycerone phosphate + D-Glyceraldehyde 3-phosphate (R01068, EC 4.1.2.13). Catalysed by fructose-bisphosphate aldolase, class II: V568_200473.
(6) D-Fructose 1,6-bisphosphate => D-Fructose 6-phosphate. D-Fructose 1,6-bisphosphate + H2O <=> D-Fructose 6-phosphate + Orthophosphate (R00762, EC 3.1.3.11). Catalysed by fructose-1,6-bisphosphatase I: V568_200472; fructose-1,6-bisphosphatase II / sedoheptulose-1,7-bisphosphatase: glpX (V568_100801).
(7) D-Fructose 6-phosphate + D-Glyceraldehyde 3-phosphate <=> D-Erythrose 4-phosphate + D-Xylulose 5-phosphate. Reaction R01067 (tkt), as in step 8 of module M00004.
(8) D-Erythrose 4-phosphate + Glycerone phosphate => Sedoheptulose 1,7-bisphosphate. Sedoheptulose 1,7-bisphosphate <=> Glycerone phosphate + D-Erythrose 4-phosphate (R01829, EC 4.1.2.13). Catalysed by fructose-bisphosphate aldolase, class II: V568_200473.
(9) From the product of step 7: D-Erythrose 4-phosphate + D-Fructose 6-phosphate <=> Sedoheptulose 7-phosphate + D-Glyceraldehyde 3-phosphate. Reaction R08575.
(10) From the product of step 8: Sedoheptulose 1,7-bisphosphate => Sedoheptulose 7-phosphate. Sedoheptulose 1,7-bisphosphate + H2O <=> Sedoheptulose 7-phosphate + Orthophosphate (R01845, EC 3.1.3.11, 3.1.3.37). Catalysed by fructose-1,6-bisphosphatase II / sedoheptulose-1,7-bisphosphatase: glpX.
(11) Sedoheptulose 7-phosphate + D-Glyceraldehyde 3-phosphate <=> D-Ribose 5-phosphate + D-Xylulose 5-phosphate. Reaction R01641 (tkt), as in step 6 of module M00004.
(12) D-Ribose 5-phosphate <=> D-Ribulose 5-phosphate. Reaction R01056 (V568_101091), as in step 5 of module M00004.
(13) From the product of step 11: D-Xylulose 5-phosphate <=> D-Ribulose 5-phosphate. Reaction R01529 (V568_101263), as in step 4 of module M00004.
(14) D-Ribulose 5-phosphate => D-Ribulose 1,5-bisphosphate. Reaction R01523.

## Citrate cycle (TCA cycle, Krebs cycle) (module M00009, partly present)
(1) Acetyl-CoA + Oxaloacetate <=> Citrate. Reaction R00351 (gltA), as in step 1 of module M00010.
(2) Citrate => Isocitrate. Reaction R01325 (V568_102109), as in step 2 of module M00010. Then: Reaction R01900 (V568_102109), as in step 2 of module M00010. Alternatively: Reaction R01324 (V568_102109), as in step 2 of module M00010.
(3) Isocitrate => 2-Oxoglutarate. Reaction R01899 (V568_100881), as in step 3 of module M00010. Then: Reaction R00268 (V568_100881), as in step 3 of module M00010. Alternatively: Reaction R00267 (V568_100881), as in step 3 of module M00010.
(4) 2-Oxoglutarate + Enzyme N6-(lipoyl)lysine => [Dihydrolipoyllysine-residue succinyltransferase] S-succinyldihydrolipoyllysine. 2-Oxoglutarate + Thiamin diphosphate <=> 3-Carboxy-1-hydroxypropyl-ThPP + CO2 (R00621, EC 1.2.4.2). Catalysed by 2-oxoglutarate dehydrogenase E1 component: V568_100144. Then: 3-Carboxy-1-hydroxypropyl-ThPP + Enzyme N6-(lipoyl)lysine <=> [Dihydrolipoyllysine-residue succinyltransferase] S-succinyldihydrolipoyllysine + Thiamin diphosphate (R03316, EC 1.2.4.2). Catalysed by 2-oxoglutarate dehydrogenase E1 component: V568_100144. Alternatively: 2-Oxoglutarate + Enzyme N6-(lipoyl)lysine <=> [Dihydrolipoyllysine-residue succinyltransferase] S-succinyldihydrolipoyllysine + CO2 (R01700, EC 1.2.4.2). Catalysed by 2-oxoglutarate dehydrogenase E1 component: V568_100144.
(5) [Dihydrolipoyllysine-residue succinyltransferase] S-succinyldihydrolipoyllysine => Succinyl-CoA + Enzyme N6-(dihydrolipoyl)lysine. Succinyl-CoA + Enzyme N6-(dihydrolipoyl)lysine <=> CoA + [Dihydrolipoyllysine-residue succinyltransferase] S-succinyldihydrolipoyllysine (R02570, EC 2.3.1.61). Catalysed by 2-oxoglutarate dehydrogenase E2 component (dihydrolipoamide succinyltransferase): V568_100145.
(6) Enzyme N6-(dihydrolipoyl)lysine => Enzyme N6-(lipoyl)lysine. Enzyme N6-(dihydrolipoyl)lysine + NAD+ <=> Enzyme N6-(lipoyl)lysine + NADH + H+ (R07618, EC 1.8.1.4). Catalysed by dihydrolipoyl dehydrogenase: V568_100149.
(7) Succinyl-CoA <=> Succinate. ATP + Succinate + CoA <=> ADP + Orthophosphate + Succinyl-CoA (R00405, EC 6.2.1.5). Catalysed by succinyl-CoA synthetase alpha subunit: V568_100143; succinyl-CoA synthetase beta subunit: V568_100142. Alternatively: Succinyl-CoA + Acetate <=> Acetyl-CoA + Succinate (R10343, EC 2.8.3.18). Catalysed by succinyl-CoA:acetate CoA-transferase: V568_101036.
(8) Succinate <=> Fumarate. Quinone + Succinate <=> Hydroquinone + Fumarate (R02164, EC 1.3.5.1). Catalysed by succinate dehydrogenase flavoprotein subunit: sdhA (V568_100166); succinate dehydrogenase membrane anchor subunit: V568_100165.
(9) Fumarate <=> (S)-Malate. (S)-Malate <=> Fumarate + H2O (R01082, EC 4.2.1.2). Catalysed by fumarate hydratase, class II: fumC (V568_201181).
(10) (S)-Malate <=> Oxaloacetate. (S)-Malate + NAD+ <=> Oxaloacetate + NADH + H+ (R00342, EC 1.1.1.37). Catalysed by malate dehydrogenase: V568_100141.

## Glycolysis (Embden-Meyerhof pathway), glucose => pyruvate (module M00001, partly present)
(1) alpha-D-Glucose => alpha-D-Glucose 6-phosphate. ATP + alpha-D-Glucose <=> ADP + alpha-D-Glucose 6-phosphate (R01786, EC 2.7.1.2). Catalysed by glucokinase: glk (V568_200276).
(2) alpha-D-Glucose 6-phosphate <=> D-Fructose 6-phosphate. Reaction R13199 (V568_101860), as in step 9 of module M00004.
(3) D-Fructose 6-phosphate => D-Fructose 1,6-bisphosphate. Reaction R00756 or R05805.
(4) D-Fructose 1,6-bisphosphate <=> Glycerone phosphate + D-Glyceraldehyde 3-phosphate. Reaction R01068 (V568_200473), as in step 5 of module M00165.
(5) Glycerone phosphate <=> D-Glyceraldehyde 3-phosphate. Reaction R01015.
(6) D-Glyceraldehyde 3-phosphate <=> 3-Phospho-D-glyceroyl phosphate. Reaction R01061 (V568_100334), as in step 3 of module M00165.
(7) 3-Phospho-D-glyceroyl phosphate <=> 3-Phospho-D-glycerate. Reaction R01512 (pgk), as in step 2 of module M00165.
(8) 3-Phospho-D-glycerate <=> 2-Phospho-D-glycerate. 2-Phospho-D-glycerate <=> 3-Phospho-D-glycerate (R01518, EC 5.4.2.11). Catalysed by 2,3-bisphosphoglycerate-dependent phosphoglycerate mutase: V568_200273.
(9) 2-Phospho-D-glycerate <=> Phosphoenolpyruvate. 2-Phospho-D-glycerate <=> Phosphoenolpyruvate + H2O (R00658, EC 4.2.1.11). Catalysed by enolase 1/2/3: V568_100948.
(10) Phosphoenolpyruvate => Pyruvate. Reaction R00200.

## Further reactions
* Acetyl-CoA => Malonyl-CoA. ATP + Acetyl-CoA + HCO3- <=> ADP + Orthophosphate + Malonyl-CoA (R00742, EC 6.4.1.2). Catalysed by acetyl-CoA carboxylase, biotin carboxylase subunit: V568_101206; acetyl-CoA carboxylase carboxyl transferase subunit beta: V568_102295; acetyl-CoA carboxylase biotin carboxyl carrier protein: V568_101205.
* 3-Methylfumaryl-CoA => (3S)-Citramalyl-CoA. 3-Methylfumaryl-CoA + H2O <=> (3S)-Citramalyl-CoA (R09282, EC 4.2.1.153). Catalysed by 3-methylfumaryl-CoA hydratase: V568_201209.
* Crotonoyl-CoA <=> (S)-3-Hydroxybutanoyl-CoA. (S)-3-Hydroxybutanoyl-CoA <=> Crotonoyl-CoA + H2O (R03026, EC 4.2.1.150). Catalysed by short-chain-enoyl-CoA hydratase: V568_100024.
* Acetoacetyl-CoA <=> Acetyl-CoA. 2 Acetyl-CoA <=> CoA + Acetoacetyl-CoA (R00238, EC 2.3.1.9). Catalysed by acetyl-CoA C-acetyltransferase: V568_100295, V568_200556, V568_200916.
* (2S)-Ethylmalonyl-CoA <=> (2R)-Ethylmalonyl-CoA (R09979, EC 5.1.99.1). Catalysed by methylmalonyl-CoA/ethylmalonyl-CoA epimerase: V568_101298.
* Pyruvate => Oxaloacetate. ATP + Pyruvate + HCO3- <=> ADP + Orthophosphate + Oxaloacetate (R00344, EC 6.4.1.1). Catalysed by pyruvate carboxylase: V568_100286.
* Hydrogen peroxide => Oxygen. 2 Hydrogen peroxide <=> Oxygen + 2 H2O (R00009, EC 1.11.1.6). Catalysed by catalase: V568_201003.
* Glycine => L-Serine. 5,10-Methylenetetrahydrofolate + Glycine + H2O <=> Tetrahydrofolate + L-Serine (R00945, EC 2.1.2.1). Catalysed by glycine hydroxymethyltransferase: V568_101359.
* D-Glycerate => 2-Phospho-D-glycerate. D-Glycerate + ATP <=> 2-Phospho-D-glycerate + ADP (R08572, EC 2.7.1.165). Catalysed by glycerate 2-kinase: V568_101784.
* 10-Formyltetrahydrofolate => 5,10-Methenyltetrahydrofolate. 5,10-Methenyltetrahydrofolate + H2O <=> 10-Formyltetrahydrofolate + H+ (R01655, EC 3.5.4.9). Catalysed by methylenetetrahydrofolate dehydrogenase (NADP+) / methenyltetrahydrofolate cyclohydrolase: V568_200576.
* 5,10-Methenyltetrahydrofolate => 5,10-Methylenetetrahydrofolate. 5,10-Methylenetetrahydrofolate + NADP+ <=> 5,10-Methenyltetrahydrofolate + NADPH (R01220, EC 1.5.1.5). Catalysed by methylenetetrahydrofolate dehydrogenase (NADP+) / methenyltetrahydrofolate cyclohydrolase: V568_200576.
* 5,10-Methylenetetrahydrofolate => 5-Methyltetrahydrofolate. 5-Methyltetrahydrofolate + NAD+ <=> 5,10-Methylenetetrahydrofolate + NADH + H+ (R07168, EC 1.5.1.54). Catalysed by methylenetetrahydrofolate reductase (NADH): metF (V568_100613).
* 2-Dehydro-3-deoxy-D-gluconate => 2-Dehydro-3-deoxy-6-phospho-D-gluconate. ATP + 2-Dehydro-3-deoxy-D-gluconate <=> ADP + 2-Dehydro-3-deoxy-6-phospho-D-gluconate (R01541, EC 2.7.1.45). Catalysed by 2-dehydro-3-deoxygluconokinase: V568_101255.
* Oxaloacetate => Phosphoenolpyruvate. ATP + Oxaloacetate <=> ADP + Phosphoenolpyruvate + CO2 (R00341, EC 4.1.1.49). Catalysed by phosphoenolpyruvate carboxykinase (ATP): pckA (V568_102314).
* (S)-Malate <=> Pyruvate + CO2. (S)-Malate + NADP+ <=> Pyruvate + CO2 + NADPH + H+ (R00216, EC 1.1.1.40). Catalysed by malate dehydrogenase (oxaloacetate-decarboxylating)(NADP+): V568_101083.
* D-Ribose 5-phosphate <=> 5-Phospho-alpha-D-ribose 1-diphosphate. ATP + D-Ribose 5-phosphate <=> AMP + 5-Phospho-alpha-D-ribose 1-diphosphate (R01049, EC 2.7.6.1). Catalysed by ribose-phosphate pyrophosphokinase: V568_100535.
* (Z)-But-2-ene-1,2,3-tricarboxylate <=> (2S,3R)-3-Hydroxybutane-1,2,3-tricarboxylate. (2S,3R)-3-Hydroxybutane-1,2,3-tricarboxylate <=> (Z)-But-2-ene-1,2,3-tricarboxylate + H2O (R04425, EC 4.2.1.99). Catalysed by aconitate hydratase A / 2-methylisocitrate dehydratase: V568_102109.
* Isocitrate => Glyoxylate. Isocitrate <=> Succinate + Glyoxylate (R00479, EC 4.1.3.1). Catalysed by isocitrate/methylisocitrate lyase: V568_100451.
* Pyruvate => Acetyl-CoA. Pyruvate + CoA + NAD+ <=> Acetyl-CoA + CO2 + NADH + H+ (R00209, EC 1.2.1.104). Catalysed by pyruvate dehydrogenase E1 component subunit alpha: V568_100951; pyruvate dehydrogenase E1 component subunit beta: V568_100952; dihydrolipoyl dehydrogenase: V568_100149; pyruvate dehydrogenase E2 component (dihydrolipoyllysine-residue acetyltransferase): V568_200065.
* (S)-3-Hydroxybutanoyl-CoA <=> Acetoacetyl-CoA. (S)-3-Hydroxybutanoyl-CoA + NADP+ <=> Acetoacetyl-CoA + NADPH + H+ (R01976, EC 1.1.1.157). Catalysed by 3-hydroxybutyryl-CoA dehydrogenase: V568_100103, V568_200235, V568_201145.
* 2-Oxoglutarate => Succinyl-CoA. 2-Oxoglutarate + CoA + NAD+ <=> Succinyl-CoA + CO2 + NADH + H+ (R08549, EC 1.2.1.105). Catalysed by 2-oxoglutarate dehydrogenase E1 component: V568_100144; dihydrolipoyl dehydrogenase: V568_100149; 2-oxoglutarate dehydrogenase E2 component (dihydrolipoamide succinyltransferase): V568_100145.
* alpha-D-Glucose 6-phosphate <=> beta-D-Fructose 6-phosphate (R02740, EC 5.3.1.9). Catalysed by glucose-6-phosphate isomerase: V568_101860.
* L-Serine => Ammonia + Pyruvate. L-Serine <=> Pyruvate + Ammonia (R00220, EC 4.3.1.17, 4.3.1.19). Catalysed by L-serine dehydratase: V568_100902; threonine dehydratase: V568_101045.
* Formaldehyde => Formate. S-Formylglutathione + H2O <=> Formate + Glutathione (R00527, EC 3.1.2.12). Catalysed by S-formylglutathione hydrolase: V568_102071.
* Formaldehyde => Formate. S-(Hydroxymethyl)glutathione + NAD+ <=> S-Formylglutathione + NADH + H+ (R06983, EC 1.1.1.284). Catalysed by S-(hydroxymethyl)glutathione dehydrogenase / alcohol dehydrogenase: V568_102068.

## Modules complete in this genome
* Serine biosynthesis, glycerate-3P => serine (M00020)
* Cysteine biosynthesis, serine => cysteine (M00021)
* Citrate cycle, first carbon oxidation, oxaloacetate => 2-oxoglutarate (M00010)
* PRPP biosynthesis, ribose-5P => PRPP (M00005)
* Pentose phosphate pathway, oxidative phase, glucose-6P => ribulose-5P (M00006)
* Entner-Doudoroff pathway, glucose-6P => glyceraldehyde-3P + pyruvate (M00008)
* Propanoyl-CoA metabolism, propanoyl-CoA => succinyl-CoA (M00741)
* Glycine cleavage system (M00621)
* Pyruvate oxidation, pyruvate => acetyl-CoA (M00307)
